Novobiocin biosynthesis in Saprospira grandis (strain Lewin)
Subsystem of Path2Models BMID000000140803, a genome-scale metabolic model of Saprospira grandis (strain Lewin). It holds 1 reaction and 3 genes.
The model assigns no subsystems; reactions are grouped by the KEGG pathway of their KEGG reaction, so a group may be only a fragment of its pathway. Arrows are two-way because the pipeline did not curate directions.

1. L-tyrosine:2-oxoglutarate aminotransferase (MNXR32524_i), EC 2.6.1.1, 2.6.1.5, 2.6.1.57, 2.6.1.9
   2-oxoglutarate + L-tyrosine zwitterion <-> 3-(4-hydroxyphenyl)pyruvate + L-glutamate  (intracellular)
   Genes: SGRA_0550 or SGRA_3771 or SGRA_2912

Genes: SGRA_0550, SGRA_3771, SGRA_2912